# Biosynthesis of nucleotide sugars - Streptomyces alfalfae
KEGG pathway ssia01250
Organism: Streptomyces alfalfae (Prokaryotes > Bacteria > Actinomycetota > Streptomyces)
Derived from the reference map by orthology, which does not show that the pathway is active here.
Class: Pathway map

UDP-MurNAc biosynthesis, Fru-6P => UDP-MurNAc (module M00995, complete in this genome)
1. D-Fructose 6-phosphate => D-Glucosamine 6-phosphate. L-Glutamine + D-Fructose 6-phosphate <=> L-Glutamate + D-Glucosamine 6-phosphate (R00768, EC 2.6.1.16). Catalysed by glutamine---fructose-6-phosphate transaminase (isomerizing): A7J05_23340.
2. D-Glucosamine 6-phosphate => alpha-D-Glucosamine 1-phosphate. alpha-D-Glucosamine 1-phosphate <=> D-Glucosamine 6-phosphate (R02060, EC 5.4.2.10). Catalysed by phosphoglucosamine mutase: A7J05_14860.
3. alpha-D-Glucosamine 1-phosphate => N-Acetyl-alpha-D-glucosamine 1-phosphate. Acetyl-CoA + alpha-D-Glucosamine 1-phosphate <=> CoA + N-Acetyl-alpha-D-glucosamine 1-phosphate (R05332, EC 2.3.1.157). Catalysed by bifunctional UDP-N-acetylglucosamine pyrophosphorylase / glucosamine-1-phosphate N-acetyltransferase: A7J05_21105.
4. N-Acetyl-alpha-D-glucosamine 1-phosphate => UDP-N-acetyl-alpha-D-glucosamine. UTP + N-Acetyl-alpha-D-glucosamine 1-phosphate <=> Diphosphate + UDP-N-acetyl-alpha-D-glucosamine (R00416, EC 2.7.7.23). Catalysed by bifunctional UDP-N-acetylglucosamine pyrophosphorylase / glucosamine-1-phosphate N-acetyltransferase: A7J05_21105.
5. UDP-N-acetyl-alpha-D-glucosamine => UDP-N-acetyl-3-(1-carboxyvinyl)-D-glucosamine. Phosphoenolpyruvate + UDP-N-acetyl-alpha-D-glucosamine <=> UDP-N-acetyl-3-(1-carboxyvinyl)-D-glucosamine + Orthophosphate (R00660, EC 2.5.1.7). Catalysed by UDP-N-acetylglucosamine 1-carboxyvinyltransferase: A7J05_09065, A7J05_22185.
6. UDP-N-acetyl-3-(1-carboxyvinyl)-D-glucosamine => UDP-N-acetylmuramate. UDP-N-acetylmuramate + NAD+ <=> UDP-N-acetyl-3-(1-carboxyvinyl)-D-glucosamine + NADH + H+ (R03191, EC 1.3.1.98). Catalysed by UDP-N-acetylmuramate dehydrogenase: A7J05_15165. Alternatively: UDP-N-acetylmuramate + NADP+ <=> UDP-N-acetyl-3-(1-carboxyvinyl)-D-glucosamine + NADPH + H+ (R03192, EC 1.3.1.98). Catalysed by UDP-N-acetylmuramate dehydrogenase: A7J05_15165.

dTDP-L-Rha biosynthesis, Glc-1P => dTDP-L-Rha (module M00793, complete in this genome)
1. D-Glucose 1-phosphate => dTDP-glucose. dTTP + D-Glucose 1-phosphate <=> Diphosphate + dTDP-glucose (R02328, EC 2.7.7.24). Catalysed by glucose-1-phosphate thymidylyltransferase: A7J05_03445, A7J05_07965.
2. dTDP-glucose => dTDP-4-oxo-6-deoxy-D-glucose. dTDP-glucose <=> dTDP-4-oxo-6-deoxy-D-glucose + H2O (R06513, EC 4.2.1.46). Catalysed by dTDP-glucose 4,6-dehydratase: A7J05_03440, A7J05_07960, A7J05_08125, A7J05_08185.
3. dTDP-4-oxo-6-deoxy-D-glucose <=> dTDP-4-dehydro-beta-L-rhamnose (R06514, EC 5.1.3.13). Catalysed by dTDP-4-dehydrorhamnose 3,5-epimerase: A7J05_09405.
4. dTDP-4-dehydro-beta-L-rhamnose => dTDP-L-rhamnose. dTDP-L-rhamnose + NADP+ <=> dTDP-4-dehydro-beta-L-rhamnose + NADPH + H+ (R02777, EC 1.1.1.133). Catalysed by dTDP-4-dehydrorhamnose reductase: A7J05_07955.

GDP-Man biosynthesis, Fru-6P => GDP-Man (module M01000, complete in this genome)
1. D-Fructose 6-phosphate <=> D-Mannose 6-phosphate. D-Mannose 6-phosphate <=> D-Fructose 6-phosphate (R00772, EC 5.3.1.8). Catalysed by mannose-6-phosphate isomerase: A7J05_21775.
2. D-Mannose 6-phosphate <=> D-Mannose 1-phosphate (R01818, EC 5.4.2.8). Catalysed by phosphomannomutase: A7J05_14040, A7J05_21765; mannose-1-phosphate guanylyltransferase / phosphomannomutase: A7J05_30135.
3. D-Mannose 1-phosphate => GDP-mannose. GTP + D-Mannose 1-phosphate <=> Diphosphate + GDP-mannose (R00885, EC 2.7.7.13). Catalysed by mannose-1-phosphate guanylyltransferase: A7J05_21710; mannose-1-phosphate guanylyltransferase / phosphomannomutase: A7J05_30135.

UDP-Gal biosynthesis, Gal => UDP-Gal (module M00554, complete in this genome)
1. alpha-D-Galactose => alpha-D-Galactose 1-phosphate. ATP + alpha-D-Galactose <=> ADP + alpha-D-Galactose 1-phosphate (R01092, EC 2.7.1.6). Catalysed by galactokinase: A7J05_21040.
2. alpha-D-Galactose 1-phosphate => UDP-alpha-D-galactose. UDP-glucose + alpha-D-Galactose 1-phosphate <=> D-Glucose 1-phosphate + UDP-alpha-D-galactose (R00955, EC 2.7.7.12). Catalysed by UDPglucose--hexose-1-phosphate uridylyltransferase: A7J05_21030.

ADP-LDmanHep biosynthesis, sedoheptulose-7P => ADP-LDmanHep (module M00064, partly present)
1. Sedoheptulose 7-phosphate <=> D-glycero-beta-D-manno-Heptose 7-phosphate (R05645, EC 5.3.1.28). Catalysed by D-sedoheptulose 7-phosphate isomerase: A7J05_08150.
2. D-glycero-beta-D-manno-Heptose 7-phosphate => D-glycero-beta-D-manno-Heptose 1,7-bisphosphate. ATP + D-glycero-beta-D-manno-Heptose 7-phosphate <=> ADP + D-glycero-beta-D-manno-Heptose 1,7-bisphosphate (R05646, EC 2.7.1.167). Catalysed by D-beta-D-heptose 7-phosphate kinase / D-beta-D-heptose 1-phosphate adenosyltransferase: A7J05_08145.
3. D-glycero-beta-D-manno-Heptose 1,7-bisphosphate => D-glycero-beta-D-manno-Heptose 1-phosphate. D-glycero-beta-D-manno-Heptose 1,7-bisphosphate + H2O <=> D-glycero-beta-D-manno-Heptose 1-phosphate + Orthophosphate (R05647, EC 3.1.3.82). Catalysed by D-glycero-D-manno-heptose 1,7-bisphosphate phosphatase: A7J05_08170.
4. D-glycero-beta-D-manno-Heptose 1-phosphate => ADP-D-glycero-beta-D-manno-heptose. ATP + D-glycero-beta-D-manno-Heptose 1-phosphate <=> Diphosphate + ADP-D-glycero-beta-D-manno-heptose (R05644, EC 2.7.7.70). Catalysed by D-beta-D-heptose 7-phosphate kinase / D-beta-D-heptose 1-phosphate adenosyltransferase: A7J05_08145.
5. ADP-D-glycero-beta-D-manno-heptose => ADP-L-glycero-beta-D-manno-heptose. Reaction R05176. No gene is listed for this step.

UDP-Glc biosynthesis, Glc => UDP-Glc (module M00549, partly present)
1. alpha-D-Glucose => alpha-D-Glucose 6-phosphate. ATP + alpha-D-Glucose <=> ADP + alpha-D-Glucose 6-phosphate (R01786, EC 2.7.1.2). Catalysed by glucokinase: A7J05_07600, A7J05_19630, A7J05_26245. Alternatively: Polyphosphate + alpha-D-Glucose <=> Polyphosphate + alpha-D-Glucose 6-phosphate (R02189, EC 2.7.1.63). Catalysed by polyphosphate glucokinase: A7J05_13485.
2. alpha-D-Glucose 6-phosphate => D-Glucose 1-phosphate. Reaction R00959. No gene is listed for this step.
3. D-Glucose 1-phosphate => UDP-glucose. UTP + D-Glucose 1-phosphate <=> Diphosphate + UDP-glucose (R00289, EC 2.7.7.9). Catalysed by UTP--glucose-1-phosphate uridylyltransferase: A7J05_04390, A7J05_20735.

GDP-DDmanHep biosynthesis, sedoheptulose-7P => GDP-DDmanHep (module M01028, partly present)
1. Sedoheptulose 7-phosphate <=> D-glycero-alpha-D-manno-Heptose 7-phosphate (R09769, EC 5.3.1.28). Catalysed by D-sedoheptulose 7-phosphate isomerase: A7J05_08150.
2. D-glycero-alpha-D-manno-Heptose 7-phosphate => D-glycero-alpha-D-manno-Heptose 1,7-bisphosphate. Reaction R09770. No gene is listed for this step.
3. D-glycero-alpha-D-manno-Heptose 1,7-bisphosphate => D-glycero-alpha-D-manno-Heptose 1-phosphate. D-glycero-alpha-D-manno-Heptose 1,7-bisphosphate + H2O <=> D-glycero-alpha-D-manno-Heptose 1-phosphate + Orthophosphate (R09771, EC 3.1.3.83). Catalysed by D-glycero-D-manno-heptose 1,7-bisphosphate phosphatase: A7J05_08170.
4. D-glycero-alpha-D-manno-Heptose 1-phosphate => GDP-D-glycero-alpha-D-manno-heptose. Reaction R09772. No gene is listed for this step.

Further reactions
  N-Acetyl-D-mannosamine 6-phosphate => N-Acetylneuraminate 9-phosphate. N-Acetylneuraminate 9-phosphate + Orthophosphate <=> N-Acetyl-D-mannosamine 6-phosphate + Phosphoenolpyruvate + H2O (R04435, EC 2.5.1.56). Catalysed by N-acetylneuraminate synthase: A7J05_14200.
  D-Glucose 1-phosphate => CDP-glucose. CTP + D-Glucose 1-phosphate <=> Diphosphate + CDP-glucose (R00956, EC 2.7.7.33). Catalysed by glucose-1-phosphate cytidylyltransferase: A7J05_09370.
  UDP-N-acetyl-alpha-D-glucosamine => UDP-N-acetyl-2-amino-2-deoxy-D-glucuronate. UDP-N-acetyl-alpha-D-glucosamine + 2 NAD+ + H2O <=> UDP-N-acetyl-2-amino-2-deoxy-D-glucuronate + 2 NADH + 2 H+ (R00421, EC 1.1.1.136). Catalysed by UDP-N-acetyl-D-glucosamine dehydrogenase: A7J05_14720.
  1,6-Anhydro-N-acetyl-beta-muramate => N-Acetylmuramic acid 6-phosphate. ATP + 1,6-Anhydro-N-acetyl-beta-muramate + H2O <=> ADP + N-Acetylmuramic acid 6-phosphate (R12755, EC 2.7.1.170). Catalysed by anhydro-N-acetylmuramic acid kinase: A7J05_05515.
  N-Acetyl-D-mannosamine => N-Acetylneuraminate. N-Acetylneuraminate + Orthophosphate <=> N-Acetyl-D-mannosamine + Phosphoenolpyruvate + H2O (R01804, EC 2.5.1.56). Catalysed by N-acetylneuraminate synthase: A7J05_14200.
  UDP-glucose => UDP-glucuronate. UDP-glucose + H2O + 2 NAD+ <=> UDP-glucuronate + 2 NADH + 2 H+ (R00286, EC 1.1.1.22). Catalysed by UDPglucose 6-dehydrogenase: A7J05_21645.
  UDP-glucose <=> UDP-alpha-D-galactose (R00291, EC 5.1.3.2). Catalysed by UDP-glucose 4-epimerase: A7J05_05170, A7J05_15975, A7J05_21035, A7J05_21980.
  D-Glucose 1-phosphate => ADP-glucose. ATP + D-Glucose 1-phosphate <=> Diphosphate + ADP-glucose (R00948, EC 2.7.7.27). Catalysed by glucose-1-phosphate adenylyltransferase: A7J05_04330.
  GDP-mannose => GDP-D-mannuronate. GDP-mannose + H2O + 2 NAD+ <=> GDP-D-mannuronate + 2 NADH + 2 H+ (R00880, EC 1.1.1.132). Catalysed by GDP-mannose 6-dehydrogenase: A7J05_09315.
  alpha-D-Glucose 6-phosphate <=> D-Fructose 6-phosphate (R13199, EC 5.3.1.9). Catalysed by glucose-6-phosphate isomerase: A7J05_27270.
  D-Fructose => D-Fructose 6-phosphate. ATP + D-Fructose <=> ADP + D-Fructose 6-phosphate (R00760, EC 2.7.1.4). Catalysed by fructokinase: A7J05_27195.

Modules complete in this genome
  UDP-Gal biosynthesis, Gal => UDP-Gal (M00554)
  dTDP-L-Rha biosynthesis, Glc-1P => dTDP-L-Rha (M00793)
  UDP-GlcNAc biosynthesis, prokaryotes, Fru-6P => UDP-GlcNAc (M00909)
  UDP-MurNAc biosynthesis, Fru-6P => UDP-MurNAc (M00995)
  GDP-Man biosynthesis, Fru-6P => GDP-Man (M01000)
